Pathway: Sulfur cycle - Campylobacter insulaenigrae
KEGG pathway cis01320
Organism: Campylobacter insulaenigrae (Prokaryotes > Bacteria > Campylobacterota > Campylobacter)
Genes are placed on KEGG's reference pathway by orthology. The organism may not use every step.
Class: Pathway map

## Reactions
* Sulfate => Adenylyl sulfate. ATP + Sulfate <=> Diphosphate + Adenylyl sulfate (R00529, EC 2.7.7.4). Catalysed by sulfate adenylyltransferase: sat (CINS_0239).
